Reactions with no subsystem in Staphylococcus aureus M1563
Subsystem of AGORA2 Staphylococcus aureus M1563, a genome-scale metabolic model of Staphylococcus aureus M1563, version 2.01. It holds 13 reactions and 19 genes.

1. ATP synthase (four protons for one ATP) (ATPS4), EC 3.6.3.14
   ADP [cytosol] + 4 proton [extracellular space] + hydrogenphosphate [cytosol] -> ATP [cytosol] + Water [cytosol] + 3 proton [cytosol]
   Genes: unknown genes and UEO_RS14980 and unknown gene and UEO_RS14985 and UEO_RS14995 and UEO_RS14990 and UEO_RS14975

2. cytochrome oxidase bd (ubiquinol-8: 2 protons) (CYTBD), EC 1.10.3.14
   2 proton [cytosol] + 0.5 O2 [cytosol] + Ubiquinol-8 [cytosol] -> Water [cytosol] + 2 proton [extracellular space] + Ubiquinone-8 [cytosol]
   Genes: 1158504.3.1168.peg or 1158504.3.1169.peg

3. hydrogenase (ubiquinone-8: 2 protons) (HYD1), EC 1.12.99.6
   Hydrogen [cytosol] + 2 proton [cytosol] + Ubiquinone-8 [cytosol] -> 2 proton [extracellular space] + Ubiquinol-8 [cytosol]
   Genes: unknown genes and UEO_RS09890 and unknown genes

4. NADH dehydrogenase (ubiquinone-8 ) (NADH5), EC 1.6.5.3
   proton + Nicotinamide adenine dinucleotide - reduced + Ubiquinone-8 -> Nicotinamide adenine dinucleotide + Ubiquinol-8  (cytosol)
   Genes: (UEO_RS09160 or UEO_RS09175) or UEO_RS07055

5. Nitrate reductase (Ubiquinol-8) (NO3R1), EC 1.7.99.4
   2 proton [cytosol] + Nitrate [cytosol] + Ubiquinol-8 [cytosol] -> Water [cytosol] + 2 proton [extracellular space] + Nitrite [cytosol] + Ubiquinone-8 [cytosol]
   Genes: 1158504.3.2464_3.peg or 1158504.3.2465_4.peg or 1158504.3.2466_2.peg or 1158504.3.2467_1.peg

6. Cytochrome oxidase, proton pump (Menaquinol) (CYOmq), EC 1.10.3.12
   4 proton [cytosol] + Menaquinol 8 [cytosol] + 0.5 O2 [cytosol] -> Water [cytosol] + 4 proton [extracellular space] + Menaquinone 8 [cytosol]
   Genes: 1158504.3.1140_10.peg or 1158504.3.1141_9.peg or 1158504.3.1142_11.peg or 1158504.3.1143_12.peg

7. NADH dehydrogenase (menaquinone-8 & 0 protons) (NADH10), EC 1.6.5.3
   proton + Menaquinone 8 + Nicotinamide adenine dinucleotide - reduced -> Menaquinol 8 + Nicotinamide adenine dinucleotide  (cytosol)
   Genes: (UEO_RS09175 or UEO_RS09160) or UEO_RS07055

8. cytochrome oxidase bd (menaquinol-8: 2 protons) (CYTBD2), EC 1.10.3.12
   2 proton [cytosol] + Menaquinol 8 [cytosol] + 0.5 O2 [cytosol] -> Water [cytosol] + 2 proton [extracellular space] + Menaquinone 8 [cytosol]
   Genes: 1158504.3.1168.peg or 1158504.3.1169.peg

9. bio1
   0.0079397 10-Formyltetrahydrofolate + 0.0079397 2-Demethylmenaquinone 8 + 0.0079397 5-Methyltetrahydrofolate + 0.0079397 acyl carrier protein + 0.0018061 Peptidoglycan polymer (n subunits) + 0.0079397 Adenosylcobalamin + 0.0018061 Anteisoheptadecanoyllipoteichoic acid (n=24), linked, unsubstituted + 0.0018061 Anteisoheptadecanoyllipoteichoic acid (n=24), linked, N-acetyl-D-glucosamine + 0.0018061 Anteisoheptadecanoyllipoteichoic acid (n=24), linked, D-alanine substituted + 0.0018061 Anteisoheptadecanoyllipoteichoic acid (n=24), linked, glucose substituted + 0.26756 L-alanine + 0.0079397 S-Adenosyl-L-methionine + 0.1934 L-arginine + 0.14833 L-asparagine + 0.14833 L-aspartate + 41.2914 ATP + 0.0079397 calcium(2+) + 0.0079397 Chloride + 0.0085871 cardiolipin (tetraoctadecanoyl, n-C18:0) + 0.0085871 cardiolipin (14-methyl-hexadecanoyl, anteiso-C17) + 0.0085871 cardiolipin (15-methyl-hexadecanoyl, iso-C17) + 0.0079397 Coenzyme A + 0.0079397 Co2+ + 0.026124 CTP + 0.0079397 Cu2+ + 0.056954 L-cysteine + 0.017955 dATP + 0.0089235 dCTP + 0.0089235 dGTP + DNA replication + 0.017955 dTTP + 0.0079397 Flavin adenine dinucleotide oxidized + 0.0079397 Fe2+ + 0.0079397 Fe3+ + 0.261 L-glutamine + 0.261 L-glutamate + 0.40933 Glycine + 0.0018061 glycerol teichoic acid (n=45), linked, unsubstituted + 0.0018061 glycerol teichoic acid (n=45), linked, D-ala substituted + 0.0018061 glycerol teichoic acid (n=45), linked, glucose substituted + 0.0079397 Reduced glutathione + 0.042403 GTP + 41.257 proton + 0.081948 L-histidine + 0.0018061 Isoheptadecanoyllipoteichoic acid (n=24), linked, unsubstituted + 0.0018061 Isoheptadecanoyllipoteichoic acid (n=24), linked, N-acetyl-D-glucosamine + 0.0018061 Isoheptadecanoyllipoteichoic acid (n=24), linked, D-alanine substituted + 0.0018061 Isoheptadecanoyllipoteichoic acid (n=24), linked, glucose substituted + 0.27043 L-isoleucine + 0.0079397 potassium + 0.34746 L-leucine + 0.3237 L-lysine + 0.1135 L-methionine + 0.0079397 magnesium + 0.0079397 Mn2+ + 0.0079397 Menaquinone 8 + 0.0079397 Nicotinamide adenine dinucleotide + 0.0079397 Nicotinamide adenine dinucleotide phosphate + 0.0085871 phosphatidylethanolamine (dioctadecanoyl, n-C18:0) + 0.0085871 Phosphatidylethanolamine (14-methyl-hexadecanoyl, anteiso-C17) + 0.0085871 Phosphatidylethanolamine (15-methyl-hexadecanoyl, iso-C17) + 0.0085871 Phosphatidylglycerol (dioctadecanoyl, n-C18:0) + 0.0085871 Phosphatidylglycerol (14-methyl-hexadecanoyl, anteiso-C17) + 0.0085871 Phosphatidylglycerol (15-methyl-hexadecanoyl, iso-C17) + 0.17619 L-phenylalanine + 0.0079397 Protoheme + 0.16103 L-proline + Protein biosynthesis + 0.0079397 Putrescine + 0.0079397 Pyridoxal 5-phosphate + 0.0079397 Ubiquinone-8 + 0.0079397 Riboflavin + RNA transcription + 0.21675 L-serine + 0.0079397 Siroheme + 0.0079397 sulfate + 0.0079397 Spermidine + 0.0018061 Stearoyllipoteichoic acid (n=24), linked, unsubstituted + 0.0018061 Stearoyllipoteichoic acid (n=24), linked, N-acetyl-D-glucosamine + 0.0018061 Stearoyllipoteichoic acid (n=24), linked, D-alanine substituted + 0.0018061 Stearoyllipoteichoic acid (n=24), linked, glucose substituted + 0.0018061 minor teichoic acid (acetylgalactosamine glucose phosphate, n=30) + 0.001806 teichuronic acid (GlcA + GalNac, 45 repeating unit) + 0.0079397 5,6,7,8-Tetrahydrofolate + 0.0079397 Thiamine diphosphate + 0.18684 L-threonine + 0.054496 L-tryptophan + 0.11104 L-tyrosine + 0.0018061 Undecaprenyl diphosphate + 0.001806 UDP-D-glucuronate + 0.028225 UTP + 0.30772 L-valine + 0.0079397 Zinc -> 0.0072242 Peptidoglycan polymer (n-1 subunits) + 41.257 ADP + 0.0079397 apoprotein + Produced biomass + 0.0079397 Cobinamide + 0.0079397 5,6-Dimethylbenzimidazole + 45.354 Water + 41.2491 hydrogenphosphate + 0.1849 Diphosphate  (cytosol)

10. Nitrate reductase (Menaquinol-8) (NO3R2), EC 1.7.99.4
   2 proton [cytosol] + Menaquinol 8 [cytosol] + Nitrate [cytosol] -> Water [cytosol] + 2 proton [extracellular space] + Menaquinone 8 [cytosol] + Nitrite [cytosol]
   Genes: 1158504.3.2464_3.peg or 1158504.3.2465_4.peg or 1158504.3.2466_2.peg or 1158504.3.2467_1.peg

11. Trimethylamine N-oxide reductase (menaquinol 8) (TMAOR1), EC 1.6.6.9
   proton + Menaquinol 8 + Trimethylamine N-oxide -> Water + Menaquinone 8 + trimethylamine  (cytosol)

12. NADH dehydrogenase (demethylmenaquinone-8 & 0 protons) (NADH9), EC 1.6.5.3
   2-Demethylmenaquinone 8 + proton + Nicotinamide adenine dinucleotide - reduced -> 2-Demethylmenaquinol 8 + Nicotinamide adenine dinucleotide  (cytosol)
   Genes: (UEO_RS09175 or UEO_RS09160) or UEO_RS07055

13. Trimethylamine N-oxide reductase (demethylmenaquinol 8) (TMAOR2), EC 1.6.6.9
   2-Demethylmenaquinol 8 + proton + Trimethylamine N-oxide -> 2-Demethylmenaquinone 8 + Water + trimethylamine  (cytosol)

Genes: UEO_RS14980, UEO_RS14985, UEO_RS14995, UEO_RS14990, UEO_RS14975, 1158504.3.1140_10.peg, 1158504.3.1141_9.peg, 1158504.3.1142_11.peg, 1158504.3.1143_12.peg, 1158504.3.1168.peg, 1158504.3.1169.peg, UEO_RS09890, UEO_RS09175, UEO_RS09160, UEO_RS07055, 1158504.3.2464_3.peg, 1158504.3.2465_4.peg, 1158504.3.2466_2.peg, 1158504.3.2467_1.peg